One subsystem of genome-scale metabolic model for Pseudomonas aeruginosa PAO1 (medeirosfilho1/Integration-paeruginosa), a genome-scale metabolic model of Pseudomonas aeruginosa PAO1: 28 reactions and 5 genes.

1. Phospholipase D (phosphatidylcholine, n-C18:0) (external space)
   H2O + 1,2-Dioctadecanoyl-sn-glycero-3-phosphocholine => Choline + 1,2-dioctadecanoyl-sn-glycerol 3-phosphate  (extracellular)
   Genes: pldA
   Note: PROTEIN_ASSOCIATION: PldA
PROTEIN_CLASS: null
SOURCE: Curation
DGR: null
DGR_ERROR: null
KEGG: null
METACYC: null
BIGG: null
IMO1056: null
KEGG_PATHWAY: null
METACYC_PATHWAY: null
MODELSEED_PATHWAY: null
REFERENCES: null

2. Phospholipase D (phosphatidylethanolamine, n-C18:0) (external space)
   H2O + phosphatidylethanolamine dioctadecanoyl => Aminoethanol + 1,2-dioctadecanoyl-sn-glycerol 3-phosphate  (extracellular)
   Genes: PA5089
   Note: PROTEIN_ASSOCIATION: PldB
PROTEIN_CLASS: null
SOURCE: Curation
DGR: null
DGR_ERROR: null
KEGG: null
METACYC: null
BIGG: null
IMO1056: null
KEGG_PATHWAY: null
METACYC_PATHWAY: null
MODELSEED_PATHWAY: null
REFERENCES: null

3. Phospholipase C (phosphatidylcholine, n-C18:0) (external space)
   H2O + 1,2-Dioctadecanoyl-sn-glycero-3-phosphocholine => Phosphocholine + 1,2-Diacyl-sn-glycerol dioctadecanoyl  (extracellular)
   Genes: (plcB) or (plcH) or (plcN)
   Note: PROTEIN_ASSOCIATION: PlcB or PlcH or PlcN
PROTEIN_CLASS: null
SOURCE: Curation
DGR: null
DGR_ERROR: null
KEGG: null
METACYC: null
BIGG: null
IMO1056: null
KEGG_PATHWAY: null
METACYC_PATHWAY: null
MODELSEED_PATHWAY: null
REFERENCES: null

4. Phospholipase C (phosphatidylethanolamine, n-C18:0) (external space)
   H2O + phosphatidylethanolamine dioctadecanoyl => Phosphoethanolamine + 1,2-Diacyl-sn-glycerol dioctadecanoyl  (extracellular)
   Genes: plcB
   Note: PROTEIN_ASSOCIATION: PlcB
PROTEIN_CLASS: null
SOURCE: Curation
DGR: null
DGR_ERROR: null
KEGG: null
METACYC: null
BIGG: null
IMO1056: null
KEGG_PATHWAY: null
METACYC_PATHWAY: null
MODELSEED_PATHWAY: null
REFERENCES: null

5. Phospholipase D (phosphatidylcholine, n-C12:0) (external space)
   H2O + 1,2-Didodecanoyl-sn-glycero-3-phosphocholine => Choline + 1,2-didodecanoyl-sn-glycerol 3-phosphate  (extracellular)
   Genes: pldA
   Note: PROTEIN_ASSOCIATION: PldA
PROTEIN_CLASS: null
SOURCE: Curation
DGR: null
DGR_ERROR: null
KEGG: null
METACYC: null
BIGG: null
IMO1056: null
KEGG_PATHWAY: null
METACYC_PATHWAY: null
MODELSEED_PATHWAY: null
REFERENCES: null

6. Phospholipase D (phosphatidylethanolamine, n-C12:0) (external space)
   H2O + phosphatidylethanolamine didodecanoyl => Aminoethanol + 1,2-didodecanoyl-sn-glycerol 3-phosphate  (extracellular)
   Genes: PA5089
   Note: PROTEIN_ASSOCIATION: PldB
PROTEIN_CLASS: null
SOURCE: Curation
DGR: null
DGR_ERROR: null
KEGG: null
METACYC: null
BIGG: null
IMO1056: null
KEGG_PATHWAY: null
METACYC_PATHWAY: null
MODELSEED_PATHWAY: null
REFERENCES: null

7. Phospholipase C (phosphatidylcholine, n-C12:0) (external space)
   H2O + 1,2-Didodecanoyl-sn-glycero-3-phosphocholine => Phosphocholine + 1,2-Diacyl-sn-glycerol didodecanoyl  (extracellular)
   Genes: (plcB) or (plcH) or (plcN)
   Note: PROTEIN_ASSOCIATION: PlcB or PlcH or PlcN
PROTEIN_CLASS: null
SOURCE: Curation
DGR: null
DGR_ERROR: null
KEGG: null
METACYC: null
BIGG: null
IMO1056: null
KEGG_PATHWAY: null
METACYC_PATHWAY: null
MODELSEED_PATHWAY: null
REFERENCES: null

8. Phospholipase C (phosphatidylethanolamine, n-C12:0) (external space)
   H2O + phosphatidylethanolamine didodecanoyl => Phosphoethanolamine + 1,2-Diacyl-sn-glycerol didodecanoyl  (extracellular)
   Genes: plcB
   Note: PROTEIN_ASSOCIATION: PlcB
PROTEIN_CLASS: null
SOURCE: Curation
DGR: null
DGR_ERROR: null
KEGG: null
METACYC: null
BIGG: null
IMO1056: null
KEGG_PATHWAY: null
METACYC_PATHWAY: null
MODELSEED_PATHWAY: null
REFERENCES: null

9. Phospholipase D (phosphatidylcholine, n-C14:0) (external space)
   H2O + 1,2-Ditetradecanoyl-sn-glycero-3-phosphocholine => Choline + 1,2-ditetradecanoyl-sn-glycerol 3-phosphate  (extracellular)
   Genes: pldA
   Note: PROTEIN_ASSOCIATION: PldA
PROTEIN_CLASS: null
SOURCE: Curation
DGR: null
DGR_ERROR: null
KEGG: null
METACYC: null
BIGG: null
IMO1056: null
KEGG_PATHWAY: null
METACYC_PATHWAY: null
MODELSEED_PATHWAY: null
REFERENCES: null

10. Phospholipase D (phosphatidylethanolamine, n-C14:0) (external space)
   H2O + phosphatidylethanolamine ditetradecanoyl => Aminoethanol + 1,2-ditetradecanoyl-sn-glycerol 3-phosphate  (extracellular)
   Genes: PA5089
   Note: PROTEIN_ASSOCIATION: PldB
PROTEIN_CLASS: null
SOURCE: Curation
DGR: null
DGR_ERROR: null
KEGG: null
METACYC: null
BIGG: null
IMO1056: null
KEGG_PATHWAY: null
METACYC_PATHWAY: null
MODELSEED_PATHWAY: null
REFERENCES: null

11. Phospholipase C (phosphatidylcholine, n-C14:0) (external space)
   H2O + 1,2-Ditetradecanoyl-sn-glycero-3-phosphocholine => Phosphocholine + 1,2-Diacyl-sn-glycerol ditetradecanoyl  (extracellular)
   Genes: (plcB) or (plcH) or (plcN)
   Note: PROTEIN_ASSOCIATION: PlcB or PlcH or PlcN
PROTEIN_CLASS: null
SOURCE: Curation
DGR: null
DGR_ERROR: null
KEGG: null
METACYC: null
BIGG: null
IMO1056: null
KEGG_PATHWAY: null
METACYC_PATHWAY: null
MODELSEED_PATHWAY: null
REFERENCES: null

12. Phospholipase C (phosphatidylethanolamine, n-C14:0) (external space)
   H2O + phosphatidylethanolamine ditetradecanoyl => Phosphoethanolamine + 1,2-Diacyl-sn-glycerol ditetradecanoyl  (extracellular)
   Genes: plcB
   Note: PROTEIN_ASSOCIATION: PlcB
PROTEIN_CLASS: null
SOURCE: Curation
DGR: null
DGR_ERROR: null
KEGG: null
METACYC: null
BIGG: null
IMO1056: null
KEGG_PATHWAY: null
METACYC_PATHWAY: null
MODELSEED_PATHWAY: null
REFERENCES: null

13. Phospholipase D (phosphatidylcholine, n-C16:0) (external space)
   H2O + 1,2-Dihexadecanoyl-sn-glycero-3-phosphocholine => Choline + 1,2-dihexadecanoyl-sn-glycerol 3-phosphate  (extracellular)
   Genes: pldA
   Note: PROTEIN_ASSOCIATION: PldA
PROTEIN_CLASS: null
SOURCE: Curation
DGR: null
DGR_ERROR: null
KEGG: null
METACYC: null
BIGG: null
IMO1056: null
KEGG_PATHWAY: null
METACYC_PATHWAY: null
MODELSEED_PATHWAY: null
REFERENCES: null

14. Phospholipase D (phosphatidylethanolamine, n-C16:0) (external space)
   H2O + phosphatidylethanolamine dihexadecanoyl => Aminoethanol + 1,2-dihexadecanoyl-sn-glycerol 3-phosphate  (extracellular)
   Genes: PA5089
   Note: PROTEIN_ASSOCIATION: PldB
PROTEIN_CLASS: null
SOURCE: Curation
DGR: null
DGR_ERROR: null
KEGG: null
METACYC: null
BIGG: null
IMO1056: null
KEGG_PATHWAY: null
METACYC_PATHWAY: null
MODELSEED_PATHWAY: null
REFERENCES: null

15. Phospholipase C (phosphatidylcholine, n-C16:0) (external space)
   H2O + 1,2-Dihexadecanoyl-sn-glycero-3-phosphocholine => Phosphocholine + 1,2-Diacyl-sn-glycerol dihexadecanoyl  (extracellular)
   Genes: (plcB) or (plcH) or (plcN)
   Note: PROTEIN_ASSOCIATION: PlcB or PlcH or PlcN
PROTEIN_CLASS: null
SOURCE: Curation
DGR: null
DGR_ERROR: null
KEGG: null
METACYC: null
BIGG: null
IMO1056: null
KEGG_PATHWAY: null
METACYC_PATHWAY: null
MODELSEED_PATHWAY: null
REFERENCES: null

16. Phospholipase C (phosphatidylethanolamine, n-C16:0) (external space)
   H2O + phosphatidylethanolamine dihexadecanoyl => Phosphoethanolamine + 1,2-Diacyl-sn-glycerol dihexadecanoyl  (extracellular)
   Genes: plcB
   Note: PROTEIN_ASSOCIATION: PlcB
PROTEIN_CLASS: null
SOURCE: Curation
DGR: null
DGR_ERROR: null
KEGG: null
METACYC: null
BIGG: null
IMO1056: null
KEGG_PATHWAY: null
METACYC_PATHWAY: null
MODELSEED_PATHWAY: null
REFERENCES: null

17. Phospholipase D (phosphatidylcholine, n-C14:1) (external space)
   H2O + 1,2-Ditetradec-7-enoyl-sn-glycero-3-phosphocholine => Choline + 1,2-ditetradec-7-enoyl-sn-glycerol 3-phosphate  (extracellular)
   Genes: pldA
   Note: PROTEIN_ASSOCIATION: PldA
PROTEIN_CLASS: null
SOURCE: Curation
DGR: null
DGR_ERROR: null
KEGG: null
METACYC: null
BIGG: null
IMO1056: null
KEGG_PATHWAY: null
METACYC_PATHWAY: null
MODELSEED_PATHWAY: null
REFERENCES: null

18. Phospholipase D (phosphatidylethanolamine, n-C14:1) (external space)
   H2O + phosphatidylethanolamine ditetradec-7-enoyl => Aminoethanol + 1,2-ditetradec-7-enoyl-sn-glycerol 3-phosphate  (extracellular)
   Genes: PA5089
   Note: PROTEIN_ASSOCIATION: PldB
PROTEIN_CLASS: null
SOURCE: Curation
DGR: null
DGR_ERROR: null
KEGG: null
METACYC: null
BIGG: null
IMO1056: null
KEGG_PATHWAY: null
METACYC_PATHWAY: null
MODELSEED_PATHWAY: null
REFERENCES: null

19. Phospholipase C (phosphatidylcholine, n-C14:1) (external space)
   H2O + 1,2-Ditetradec-7-enoyl-sn-glycero-3-phosphocholine => Phosphocholine + 1,2-Diacyl-sn-glycerol ditetradec-7-enoyl  (extracellular)
   Genes: (plcB) or (plcH) or (plcN)
   Note: PROTEIN_ASSOCIATION: PlcB or PlcH or PlcN
PROTEIN_CLASS: null
SOURCE: Curation
DGR: null
DGR_ERROR: null
KEGG: null
METACYC: null
BIGG: null
IMO1056: null
KEGG_PATHWAY: null
METACYC_PATHWAY: null
MODELSEED_PATHWAY: null
REFERENCES: null

20. Phospholipase C (phosphatidylethanolamine, n-C14:1) (external space)
   H2O + phosphatidylethanolamine ditetradec-7-enoyl => Phosphoethanolamine + 1,2-Diacyl-sn-glycerol ditetradec-7-enoyl  (extracellular)
   Genes: plcB
   Note: PROTEIN_ASSOCIATION: PlcB
PROTEIN_CLASS: null
SOURCE: Curation
DGR: null
DGR_ERROR: null
KEGG: null
METACYC: null
BIGG: null
IMO1056: null
KEGG_PATHWAY: null
METACYC_PATHWAY: null
MODELSEED_PATHWAY: null
REFERENCES: null

21. Phospholipase D (phosphatidylcholine, n-C16:1) (external space)
   H2O + 1,2-Dihexadec-9-enoyl-sn-glycero-3-phosphocholine => Choline + 1,2-dihexadec-9-enoyl-sn-glycerol 3-phosphate  (extracellular)
   Genes: pldA
   Note: PROTEIN_ASSOCIATION: PldA
PROTEIN_CLASS: null
SOURCE: Curation
DGR: null
DGR_ERROR: null
KEGG: null
METACYC: null
BIGG: null
IMO1056: null
KEGG_PATHWAY: null
METACYC_PATHWAY: null
MODELSEED_PATHWAY: null
REFERENCES: null

22. Phospholipase D (phosphatidylethanolamine, n-C16:1) (external space)
   H2O + phosphatidylethanolamine dihexadec-9enoyl => Aminoethanol + 1,2-dihexadec-9-enoyl-sn-glycerol 3-phosphate  (extracellular)
   Genes: PA5089
   Note: PROTEIN_ASSOCIATION: PldB
PROTEIN_CLASS: null
SOURCE: Curation
DGR: null
DGR_ERROR: null
KEGG: null
METACYC: null
BIGG: null
IMO1056: null
KEGG_PATHWAY: null
METACYC_PATHWAY: null
MODELSEED_PATHWAY: null
REFERENCES: null

23. Phospholipase C (phosphatidylcholine, n-C16:1) (external space)
   H2O + 1,2-Dihexadec-9-enoyl-sn-glycero-3-phosphocholine => Phosphocholine + 1,2-Diacyl-sn-glycerol dihexadec-9-enoyl  (extracellular)
   Genes: (plcB) or (plcH) or (plcN)
   Note: PROTEIN_ASSOCIATION: PlcB or PlcH or PlcN
PROTEIN_CLASS: null
SOURCE: Curation
DGR: null
DGR_ERROR: null
KEGG: null
METACYC: null
BIGG: null
IMO1056: null
KEGG_PATHWAY: null
METACYC_PATHWAY: null
MODELSEED_PATHWAY: null
REFERENCES: null

24. Phospholipase C (phosphatidylethanolamine, n-C16:1) (external space)
   H2O + phosphatidylethanolamine dihexadec-9enoyl => Phosphoethanolamine + 1,2-Diacyl-sn-glycerol dihexadec-9-enoyl  (extracellular)
   Genes: plcB
   Note: PROTEIN_ASSOCIATION: PlcB
PROTEIN_CLASS: null
SOURCE: Curation
DGR: null
DGR_ERROR: null
KEGG: null
METACYC: null
BIGG: null
IMO1056: null
KEGG_PATHWAY: null
METACYC_PATHWAY: null
MODELSEED_PATHWAY: null
REFERENCES: null

25. Phospholipase D (phosphatidylcholine, n-C18:1) (external space)
   H2O + 1,2-Dioctadec-11-enoyl-sn-glycero-3-phosphocholine => Choline + 1,2-dioctadec-11-enoyl-sn-glycerol 3-phosphate  (extracellular)
   Genes: pldA
   Note: PROTEIN_ASSOCIATION: PldA
PROTEIN_CLASS: null
SOURCE: Curation
DGR: null
DGR_ERROR: null
KEGG: null
METACYC: null
BIGG: null
IMO1056: null
KEGG_PATHWAY: null
METACYC_PATHWAY: null
MODELSEED_PATHWAY: null
REFERENCES: null

26. Phospholipase D (phosphatidylethanolamine, n-C18:1) (external space)
   H2O + phosphatidylethanolamine dioctadec-11-enoyl => Aminoethanol + 1,2-dioctadec-11-enoyl-sn-glycerol 3-phosphate  (extracellular)
   Genes: PA5089
   Note: PROTEIN_ASSOCIATION: PldB
PROTEIN_CLASS: null
SOURCE: Curation
DGR: null
DGR_ERROR: null
KEGG: null
METACYC: null
BIGG: null
IMO1056: null
KEGG_PATHWAY: null
METACYC_PATHWAY: null
MODELSEED_PATHWAY: null
REFERENCES: null

27. Phospholipase C (phosphatidylcholine, n-C18:1) (external space)
   H2O + 1,2-Dioctadec-11-enoyl-sn-glycero-3-phosphocholine => Phosphocholine + 1,2-Diacyl-sn-glycerol dioctadec-11-enoyl  (extracellular)
   Genes: (plcB) or (plcH) or (plcN)
   Note: PROTEIN_ASSOCIATION: PlcB or PlcH or PlcN
PROTEIN_CLASS: null
SOURCE: Curation
DGR: null
DGR_ERROR: null
KEGG: null
METACYC: null
BIGG: null
IMO1056: null
KEGG_PATHWAY: null
METACYC_PATHWAY: null
MODELSEED_PATHWAY: null
REFERENCES: null

28. Phospholipase C (phosphatidylethanolamine, n-C18:1) (external space)
   H2O + phosphatidylethanolamine dioctadec-11-enoyl => Phosphoethanolamine + 1,2-Diacyl-sn-glycerol dioctadec-11-enoyl  (extracellular)
   Genes: plcB
   Note: PROTEIN_ASSOCIATION: PlcB
PROTEIN_CLASS: null
SOURCE: Curation
DGR: null
DGR_ERROR: null
KEGG: null
METACYC: null
BIGG: null
IMO1056: null
KEGG_PATHWAY: null
METACYC_PATHWAY: null
MODELSEED_PATHWAY: null
REFERENCES: null

Subsystem: Secreted phospholipase